A KEGG organism pathway
Organism: Methylocystis sp. SB2 (Prokaryotes > Bacteria > Alphaproteobacteria > Methylocystis)
Derived from the reference map by orthology, which does not show that the pathway is active here.
Only part of this genome's gene assignments is listed here.

Reactions:
- Nitrogen => Ammonia. 16 ATP + Nitrogen + 8 Reduced ferredoxin + 8 H+ + 16 H2O <=> 16 Orthophosphate + 16 ADP + 8 Oxidized ferredoxin + 2 Ammonia + Hydrogen (R05185, EC 1.18.6.1). Catalysed by nitrogenase molybdenum-iron protein alpha chain: nifD (LNB28_08480); nitrogenase iron protein NifH: nifH (LNB28_08275), nifH (LNB28_08485).
- Ammonia => Hydroxylamine. Ammonia + Oxygen + Ubiquinol <=> Hydroxylamine + H2O + Ubiquinone (R00148, EC 1.14.99.39). Catalysed by methane/ammonia monooxygenase subunit B: LNB28_17035; methane/ammonia monooxygenase subunit C: LNB28_02985.
- Nitrate => Nitrite. Nitrite + Acceptor + H2O <=> Nitrate + Reduced acceptor (R00798, EC 1.7.99.-). Catalysed by assimilatory nitrate reductase catalytic subunit: LNB28_11170.

This pathway is Nitrogen cycle - Methylocystis sp. SB2.
KEGG pathway mesz01310
Class: Pathway map

This map is essentially the same as map00910 Nitrogen metabolism, but an emphasis here is how chemical compounds are transformed as a biogeochemical cycle and how different microorganisms are involved in specific transformation processes represented by KEGG module M numbers. They include: nitrogen fixation of converting atmospheric nitrogen to ammonia by diazotrophs, such as Rhizobium and Klebsiella, nitrification or oxidation of ammonia to nitrite and nitrate by denitrifying bacteria, such as Nitrosospira, denitrification or reduction of nitrate ultimately to molecular nitrogen by denitrifying bacteria, such as Pseudomonas, dissimilatory nitrate reduction from nitrate to ammonia by many bacteria including Enterobacteria, and annamox or anaerobic ammonium oxidation for conversion of nitrite and ammonium ion directly to molecular nitrogen by certain Planctomycetota. In the nitrogen cycle, eukaryotes are involved only in the energy-consuming assimilatory nitrate reduction. More details of organism groups responsible for each transformation step can be viewed from Taxonomy mapping.

Modules complete in this genome:
- Assimilatory nitrate reduction, nitrate => ammonia (M00531)
